Biosynthesis of cofactors - Argopecten irradians (bay scallop)
KEGG pathway airr01240
Organism: Argopecten irradians (bay scallop) (Eukaryotes > Animals > other Protostomes > Mollusks)
Derived from the reference map by orthology, which does not show that the pathway is active here.
Class: Pathway map

## Heme biosynthesis, animals and fungi, glycine => heme (module M00868, complete in this genome)
(1) Glycine => 5-Aminolevulinate. Succinyl-CoA + Glycine <=> 5-Aminolevulinate + CoA + CO2 (R00830, EC 2.3.1.37). Catalysed by 5-aminolevulinate synthase: 138304825.
(2) 5-Aminolevulinate => Porphobilinogen. 2 5-Aminolevulinate <=> Porphobilinogen + 2 H2O (R00036, EC 4.2.1.24). Catalysed by porphobilinogen synthase: 138321124.
(3) Porphobilinogen => Hydroxymethylbilane. 4 Porphobilinogen + H2O <=> Hydroxymethylbilane + 4 Ammonia (R00084, EC 2.5.1.61). Catalysed by hydroxymethylbilane synthase: 138319020.
(4) Hydroxymethylbilane => Uroporphyrinogen III. Hydroxymethylbilane <=> Uroporphyrinogen III + H2O (R03165, EC 4.2.1.75). Catalysed by uroporphyrinogen-III synthase: 138334808.
(5) Uroporphyrinogen III => Coproporphyrinogen III. Uroporphyrinogen III <=> Coproporphyrinogen III + 4 CO2 (R03197, EC 4.1.1.37). Catalysed by uroporphyrinogen decarboxylase: 138325172.
(6) Coproporphyrinogen III => Protoporphyrinogen IX. Coproporphyrinogen III + Oxygen <=> Protoporphyrinogen IX + 2 CO2 + 2 H2O (R03220, EC 1.3.3.3). Catalysed by coproporphyrinogen III oxidase: 138329904.
(7) Protoporphyrinogen IX => Protoporphyrin. Protoporphyrinogen IX + 3 Oxygen <=> Protoporphyrin + 3 Hydrogen peroxide (R03222, EC 1.3.3.4). Catalysed by protoporphyrinogen/coproporphyrinogen III oxidase: 138307350.
(8) Protoporphyrin => Heme. Protoporphyrin + Fe2+ <=> Heme + 2 H+ (R00310, EC 4.98.1.1). Catalysed by protoporphyrin/coproporphyrin ferrochelatase: 138305894.

## NAD biosynthesis, tryptophan => quinolinate => NAD (module M00912, complete in this genome)
(1) L-Tryptophan => L-Formylkynurenine. L-Tryptophan + Oxygen <=> L-Formylkynurenine (R00678, EC 1.13.11.11, 1.13.11.52). Catalysed by tryptophan 2,3-dioxygenase: 138327459; indoleamine 2,3-dioxygenase: 138323510, 138323973, 138323974, 138324081, 138324597.
(2) L-Formylkynurenine => L-Kynurenine. L-Formylkynurenine + H2O <=> Formate + L-Kynurenine (R01959, EC 3.5.1.9). Catalysed by arylformamidase: 138311441, 138311665, 138315607.
(3) L-Kynurenine => 3-Hydroxy-L-kynurenine. L-Kynurenine + Oxygen + NADPH + H+ <=> 3-Hydroxy-L-kynurenine + NADP+ + H2O (R01960, EC 1.14.13.9). Catalysed by kynurenine 3-monooxygenase: 138319359.
(4) 3-Hydroxy-L-kynurenine => 3-Hydroxyanthranilate. 3-Hydroxy-L-kynurenine + H2O <=> 3-Hydroxyanthranilate + L-Alanine (R02668, EC 3.7.1.3). Catalysed by kynureninase: 138308493.
(5) 3-Hydroxyanthranilate => 2-Amino-3-carboxymuconate semialdehyde. 3-Hydroxyanthranilate + Oxygen <=> 2-Amino-3-carboxymuconate semialdehyde (R02665, EC 1.13.11.6). Catalysed by 3-hydroxyanthranilate 3,4-dioxygenase: 138314069.
(6) 2-Amino-3-carboxymuconate semialdehyde => Quinolinate. Quinolinate + H2O <=> 2-Amino-3-carboxymuconate semialdehyde (R04293). Non-enzymatic.
(7) Quinolinate => Nicotinate D-ribonucleotide. Nicotinate D-ribonucleotide + Diphosphate + CO2 <=> Quinolinate + 5-Phospho-alpha-D-ribose 1-diphosphate (R03348, EC 2.4.2.19). Catalysed by nicotinate-nucleotide pyrophosphorylase (carboxylating): 138331941.
(8) Nicotinate D-ribonucleotide => Deamino-NAD+. ATP + Nicotinate D-ribonucleotide <=> Diphosphate + Deamino-NAD+ (R03005, EC 2.7.7.1, 2.7.7.18). Catalysed by nicotinamide mononucleotide adenylyltransferase: 138335177.
(9) Deamino-NAD+ => NAD+. ATP + Deamino-NAD+ + L-Glutamine + H2O <=> AMP + Diphosphate + NAD+ + L-Glutamate (R00257, EC 6.3.5.1). Catalysed by NAD+ synthase (glutamine-hydrolysing): 138334618.

## Ubiquinone biosynthesis, eukaryotes, 4-hydroxybenzoate + polyprenyl-PP => ubiquinone (module M00128, complete in this genome)
(1) 4-Hydroxybenzoate + all-trans-Polyprenyl diphosphate => 4-Hydroxy-3-polyprenylbenzoate. all-trans-Polyprenyl diphosphate + 4-Hydroxybenzoate <=> 4-Hydroxy-3-polyprenylbenzoate + Diphosphate (R05000, EC 2.5.1.39). Catalysed by 4-hydroxybenzoate polyprenyltransferase: 138336124.
(2) 4-Hydroxy-3-polyprenylbenzoate => 3,4-Dihydroxy-5-polyprenylbenzoate. 4-Hydroxy-3-polyprenylbenzoate + 2 Reduced [2Fe-2S] ferredoxin + Oxygen + 2 H+ <=> 3,4-Dihydroxy-5-polyprenylbenzoate + 2 Oxidized [2Fe-2S] ferredoxin + H2O (R08770, EC 1.14.15.45). Catalysed by 4-hydroxy-3-polyprenylbenzoate 5-hydroxylase / 2-methoxy-6-polyprenylphenol 4-hydroxylase: 138319352.
(3) 3,4-Dihydroxy-5-polyprenylbenzoate => 3-Methoxy-4-hydroxy-5-polyprenylbenzoate. 3,4-Dihydroxy-5-polyprenylbenzoate + S-Adenosyl-L-methionine <=> 3-Methoxy-4-hydroxy-5-polyprenylbenzoate + S-Adenosyl-L-homocysteine (R08771, EC 2.1.1.114). Catalysed by polyprenyldihydroxybenzoate methyltransferase / 3-demethylubiquinol 3-O-methyltransferase: 138323601.
(4) 3-Methoxy-4-hydroxy-5-polyprenylbenzoate => 2-Polyprenyl-6-methoxyphenol. 3-Methoxy-4-hydroxy-5-polyprenylbenzoate <=> 2-Polyprenyl-6-methoxyphenol + CO2 (R08772, EC 4.1.1.130). Catalysed by 4-hydroxy-3-methoxy-5-polyprenylbenzoate decarboxylase: 138320374.
(5) 2-Polyprenyl-6-methoxyphenol => 2-Methoxy-6-all-trans-polyprenyl-1,4-benzoquinol. 2-Polyprenyl-6-methoxyphenol + 2 Reduced [2Fe-2S] ferredoxin + Oxygen + 2 H+ <=> 2-Methoxy-6-all-trans-polyprenyl-1,4-benzoquinol + 2 Oxidized [2Fe-2S] ferredoxin + H2O (R13426, EC 1.14.15.46). Catalysed by 4-hydroxy-3-polyprenylbenzoate 5-hydroxylase / 2-methoxy-6-polyprenylphenol 4-hydroxylase: 138319352.
(6) 2-Methoxy-6-all-trans-polyprenyl-1,4-benzoquinol => 5-Methoxy-2-methyl-3-(all-trans-polyprenyl)benzene-1,4-diol. S-Adenosyl-L-methionine + 2-Methoxy-6-all-trans-polyprenyl-1,4-benzoquinol <=> S-Adenosyl-L-homocysteine + 5-Methoxy-2-methyl-3-(all-trans-polyprenyl)benzene-1,4-diol (R09737, EC 2.1.1.201). Catalysed by 2-methoxy-6-polyprenyl-1,4-benzoquinol methylase: 138331991.
(7) 5-Methoxy-2-methyl-3-(all-trans-polyprenyl)benzene-1,4-diol => 2-Polyprenyl-3-methyl-6-methoxy-1,4-benzoquinone. Reaction R13456. No gene is listed for this step.
(8) 2-Polyprenyl-3-methyl-6-methoxy-1,4-benzoquinone => 2-Polyprenyl-3-methyl-5-hydroxy-6-methoxy-1,4-benzoquinone. 2-Polyprenyl-3-methyl-6-methoxy-1,4-benzoquinone + NADH + Oxygen <=> 2-Polyprenyl-3-methyl-5-hydroxy-6-methoxy-1,4-benzoquinone + NAD+ + H2O (R13408, EC 1.14.13.253). Catalysed by 3-demethoxyubiquinone 3-hydroxylase (NADH): 138324127.
(9) 2-Polyprenyl-3-methyl-5-hydroxy-6-methoxy-1,4-benzoquinone => Ubiquinone. 2-Polyprenyl-3-methyl-5-hydroxy-6-methoxy-1,4-benzoquinone + S-Adenosyl-L-methionine <=> Ubiquinone + S-Adenosyl-L-homocysteine (R08781, EC 2.1.1.64). Catalysed by polyprenyldihydroxybenzoate methyltransferase / 3-demethylubiquinol 3-O-methyltransferase: 138323601.

## Adenine ribonucleotide biosynthesis, IMP => ADP,ATP (module M00049, complete in this genome)
(1) IMP => N6-(1,2-Dicarboxyethyl)-AMP. GTP + IMP + L-Aspartate <=> GDP + Orthophosphate + N6-(1,2-Dicarboxyethyl)-AMP (R01135, EC 6.3.4.4). Catalysed by adenylosuccinate synthase: 138318269.
(2) N6-(1,2-Dicarboxyethyl)-AMP => AMP. N6-(1,2-Dicarboxyethyl)-AMP <=> Fumarate + AMP (R01083, EC 4.3.2.2). Catalysed by adenylosuccinate lyase: 138313853, 138314456.
(3) AMP => ADP. ATP + AMP <=> 2 ADP (R00127, EC 2.7.4.3). Catalysed by adenylate kinase: 138308919, 138318314, 138318316, 138321740; adenylate kinase: 138333062; adenylate/nucleoside-diphosphate kinase: 138336070. Alternatively: Nucleoside triphosphate + AMP <=> NDP + ADP (R00333, EC 2.7.4.10). Catalysed by nucleoside-triphosphate--adenylate kinase: 138326017.
(4) ADP => ATP. ATP + NDP <=> ADP + Nucleoside triphosphate (R00331, EC 2.7.4.6). Catalysed by nucleoside-diphosphate kinase: 138307964, 138318902, 138327882; adenylate/nucleoside-diphosphate kinase: 138336070.

## Pyrimidine ribonucleotide biosynthesis, UMP => UDP/UTP,CDP/CTP (module M00052, complete in this genome)
(1) UMP <=> UDP. ATP + UMP <=> ADP + UDP (R00158, EC 2.7.4.14). Catalysed by UMP-CMP kinase: 138325635; UMP-CMP kinase 2, mitochondrial: 138314399.
(2) UDP <=> UTP. ATP + UDP <=> ADP + UTP (R00156, EC 2.7.4.6). Catalysed by nucleoside-diphosphate kinase: 138307964, 138318902, 138327882; adenylate/nucleoside-diphosphate kinase: 138336070.
(3) UTP => CTP. ATP + UTP + Ammonia <=> ADP + Orthophosphate + CTP (R00571, EC 6.3.4.2). Catalysed by CTP synthase: 138336191. Alternatively: ATP + UTP + L-Glutamine + H2O <=> ADP + Orthophosphate + CTP + L-Glutamate (R00573, EC 6.3.4.2). Catalysed by CTP synthase: 138336191.
(4) CTP <=> CDP. ATP + CDP <=> ADP + CTP (R00570, EC 2.7.4.6). Catalysed by nucleoside-diphosphate kinase: 138307964, 138318902, 138327882; adenylate/nucleoside-diphosphate kinase: 138336070.

## C1-unit interconversion, eukaryotes (module M00141, complete in this genome)
(1) Tetrahydrofolate => 5,10-Methylenetetrahydrofolate. 5,10-Methylenetetrahydrofolate + Glycine + H2O <=> Tetrahydrofolate + L-Serine (R00945, EC 2.1.2.1). Catalysed by glycine hydroxymethyltransferase: 138308039, 138320345, 138323523, 138324379.
(2) 5,10-Methylenetetrahydrofolate <=> 5,10-Methenyltetrahydrofolate. 5,10-Methylenetetrahydrofolate + NADP+ <=> 5,10-Methenyltetrahydrofolate + NADPH (R01220, EC 1.5.1.5). Catalysed by methylenetetrahydrofolate dehydrogenase (NADP+) / methenyltetrahydrofolate cyclohydrolase / formyltetrahydrofolate synthetase: 138317289. Alternatively: 5,10-Methylenetetrahydrofolate + NAD+ <=> 5,10-Methenyltetrahydrofolate + NADH (R01218, EC 1.5.1.15). Catalysed by methylenetetrahydrofolate dehydrogenase(NAD+) / 5,10-methenyltetrahydrofolate cyclohydrolase: 138323661.
(3) 5,10-Methenyltetrahydrofolate <=> 10-Formyltetrahydrofolate. 5,10-Methenyltetrahydrofolate + H2O <=> 10-Formyltetrahydrofolate + H+ (R01655, EC 3.5.4.9). Catalysed by methylenetetrahydrofolate dehydrogenase (NADP+) / methenyltetrahydrofolate cyclohydrolase / formyltetrahydrofolate synthetase: 138317289; methylenetetrahydrofolate dehydrogenase(NAD+) / 5,10-methenyltetrahydrofolate cyclohydrolase: 138323661.
(4) 10-Formyltetrahydrofolate => Tetrahydrofolate. Tetrahydrofolate + Formate + ATP <=> ADP + Orthophosphate + 10-Formyltetrahydrofolate (R00943, EC 6.3.4.3). Catalysed by methylenetetrahydrofolate dehydrogenase (NADP+) / methenyltetrahydrofolate cyclohydrolase / formyltetrahydrofolate synthetase: 138317289.

## Coenzyme A biosynthesis, pantothenate => CoA (module M00120, complete in this genome)
(1) Pantothenate => D-4'-Phosphopantothenate. ATP + Pantothenate <=> ADP + D-4'-Phosphopantothenate (R03018, EC 2.7.1.33). Catalysed by type II pantothenate kinase: 138308348.
(2) D-4'-Phosphopantothenate => (R)-4'-Phosphopantothenoyl-L-cysteine. ATP + D-4'-Phosphopantothenate + L-Cysteine <=> AMP + Diphosphate + (R)-4'-Phosphopantothenoyl-L-cysteine (R04230, EC 6.3.2.51). Catalysed by phosphopantothenate---cysteine ligase (ATP): 138320589.
(3) (R)-4'-Phosphopantothenoyl-L-cysteine => Pantetheine 4'-phosphate. (R)-4'-Phosphopantothenoyl-L-cysteine <=> Pantetheine 4'-phosphate + CO2 (R03269, EC 4.1.1.36). Catalysed by phosphopantothenoylcysteine decarboxylase: 138333096.
(4) Pantetheine 4'-phosphate => Dephospho-CoA. ATP + Pantetheine 4'-phosphate <=> Diphosphate + Dephospho-CoA (R03035, EC 2.7.7.3). Catalysed by phosphopantetheine adenylyltransferase / dephospho-CoA kinase: 138314956.
(5) Dephospho-CoA => CoA. ATP + Dephospho-CoA <=> ADP + CoA (R00130, EC 2.7.1.24). Catalysed by phosphopantetheine adenylyltransferase / dephospho-CoA kinase: 138314956.

## Lipoic acid biosynthesis, animals and bacteria, octanoyl-ACP => dihydrolipoyl-H => dihydrolipoyl-E2 (module M00883, complete in this genome)
(1) Octanoyl-[acp] => [Glycine cleavage system H]-N6-octanoyl-L-lysine. Octanoyl-[acp] + Glycine cleavage system H <=> [Glycine cleavage system H]-N6-octanoyl-L-lysine + Acyl-carrier protein (R12428, EC 2.3.1.181). Catalysed by lipoyl(octanoyl) transferase 2: 138307614.
(2) [Glycine cleavage system H]-N6-octanoyl-L-lysine => Dihydrolipoylprotein. [Glycine cleavage system H]-N6-octanoyl-L-lysine + [Fe-S] cluster scaffold protein carrying a [4Fe-4S]2+ cluster + 2 S-Adenosyl-L-methionine + 2 Reduced [2Fe-2S] ferredoxin + 8 H+ <=> Dihydrolipoylprotein + [Fe-S] cluster scaffold protein + 2 Hydrogen sulfide + 4 Fe2+ + 2 L-Methionine + 2 5'-Deoxyadenosine + 2 Oxidized [2Fe-2S] ferredoxin (R12424, EC 2.8.1.8). Catalysed by lipoyl synthase: 138330673.
(3) Dihydrolipoylprotein => Enzyme N6-(dihydrolipoyl)lysine. Dihydrolipoylprotein + Lipoyl-carrier protein E2 <=> Glycine cleavage system H + Enzyme N6-(dihydrolipoyl)lysine (R12432, EC 2.3.1.204). Catalysed by lipoyltransferase 1: 138309345, 138309781.

## Glutathione biosynthesis, glutamate => glutathione (module M00118, complete in this genome)
(1) L-Glutamate => gamma-L-Glutamyl-L-cysteine. ATP + L-Glutamate + L-Cysteine <=> ADP + Orthophosphate + gamma-L-Glutamyl-L-cysteine (R00894, EC 6.3.2.2). Catalysed by glutamate---cysteine ligase catalytic subunit: 138309702; glutamate---cysteine ligase regulatory subunit: 138321922.
(2) gamma-L-Glutamyl-L-cysteine => Glutathione. ATP + gamma-L-Glutamyl-L-cysteine + Glycine <=> ADP + Orthophosphate + Glutathione (R00497, EC 6.3.2.3). Catalysed by glutathione synthase: 138316196, 138316591.

## Ascorbate biosynthesis, animals, glucose-1P => ascorbate (module M00129, partly present)
(1) D-Glucose 1-phosphate => UDP-glucose. UTP + D-Glucose 1-phosphate <=> Diphosphate + UDP-glucose (R00289, EC 2.7.7.9). Catalysed by UTP--glucose-1-phosphate uridylyltransferase: 138319330.
(2) UDP-glucose => UDP-glucuronate. UDP-glucose + H2O + 2 NAD+ <=> UDP-glucuronate + 2 NADH + 2 H+ (R00286, EC 1.1.1.22). Catalysed by UDPglucose 6-dehydrogenase: 138327308.
(3) UDP-glucuronate => beta-D-Glucuronoside. UDP-glucuronate + ROH <=> UDP + beta-D-Glucuronoside (R01383, EC 2.4.1.17). Catalysed by glucuronosyltransferase: 138306297, 138310186, 138319731, 138322138, 138326830.
(4) beta-D-Glucuronoside => D-Glucuronate. H2O + beta-D-Glucuronoside <=> D-Glucuronate + Alcohol (R01478, EC 3.2.1.31). Catalysed by beta-glucuronidase: 138331461, 138331463.
(5) D-Glucuronate => L-Gulonate. L-Gulonate + NADP+ <=> D-Glucuronate + NADPH + H+ (R01481, EC 1.1.1.2). Catalysed by alcohol dehydrogenase (NADP+): 138307370.
(6) L-Gulonate => L-Gulono-1,4-lactone. L-Gulono-1,4-lactone + H2O <=> L-Gulonate (R02933, EC 3.1.1.17). Catalysed by gluconolactonase: 138319191, 138325207, 138325214, 138325215, 138325216, 138326296, 138326297, 138328801.
(7) L-Gulono-1,4-lactone => Ascorbate. Reaction R03184 then R00647 or R10053. No gene is listed for this step.

## De novo pyrimidine biosynthesis, glutamine (+ PRPP) => UMP (module M00051, partly present)
(1) L-Glutamine => Carbamoyl phosphate. 2 ATP + L-Glutamine + HCO3- + H2O <=> 2 ADP + Orthophosphate + L-Glutamate + Carbamoyl phosphate (R00575, EC 6.3.5.5). Catalysed by carbamoyl-phosphate synthase / aspartate carbamoyltransferase / dihydroorotase: 138316324.
(2) Carbamoyl phosphate => N-Carbamoyl-L-aspartate. Carbamoyl phosphate + L-Aspartate <=> Orthophosphate + N-Carbamoyl-L-aspartate (R01397, EC 2.1.3.2). Catalysed by carbamoyl-phosphate synthase / aspartate carbamoyltransferase / dihydroorotase: 138316324.
(3) N-Carbamoyl-L-aspartate => (S)-Dihydroorotate. (S)-Dihydroorotate + H2O <=> N-Carbamoyl-L-aspartate (R01993, EC 3.5.2.3). Catalysed by carbamoyl-phosphate synthase / aspartate carbamoyltransferase / dihydroorotase: 138316324.
(4) (S)-Dihydroorotate => Orotate. (S)-Dihydroorotate + Quinone <=> Orotate + Hydroquinone (R01868, EC 1.3.5.2). Catalysed by dihydroorotate dehydrogenase: 138323400.
(5) Orotate + 5-Phospho-alpha-D-ribose 1-diphosphate => Orotidine 5'-phosphate. Orotidine 5'-phosphate + Diphosphate <=> Orotate + 5-Phospho-alpha-D-ribose 1-diphosphate (R01870, EC 2.4.2.10). Catalysed by uridine monophosphate synthetase: 138330062.
(6) Orotidine 5'-phosphate => UMP. Orotidine 5'-phosphate <=> UMP + CO2 (R00965, EC 4.1.1.23). Catalysed by uridine monophosphate synthetase: 138330062.

## Heme biosynthesis, bacteria, glutamyl-tRNA => coproporphyrin III => heme (module M00926, partly present)
(1) L-Glutamyl-tRNA(Glu) => (S)-4-Amino-5-oxopentanoate. Reaction R04109. No gene is listed for this step.
(2) (S)-4-Amino-5-oxopentanoate => 5-Aminolevulinate. Reaction R02272. No gene is listed for this step.
(3) 5-Aminolevulinate => Porphobilinogen. Reaction R00036 (138321124), as in step 2 of module M00868.
(4) Porphobilinogen => Hydroxymethylbilane. Reaction R00084 (138319020), as in step 3 of module M00868.
(5) Hydroxymethylbilane => Uroporphyrinogen III. Reaction R03165 (138334808), as in step 4 of module M00868.
(6) Uroporphyrinogen III => Coproporphyrinogen III. Reaction R03197 (138325172), as in step 5 of module M00868.
(7) Coproporphyrinogen III => Coproporphyrin III. Coproporphyrinogen III + 3 Oxygen <=> Coproporphyrin III + 3 Hydrogen peroxide (R04178, EC 1.3.3.15). Catalysed by protoporphyrinogen/coproporphyrinogen III oxidase: 138307350.
(8) Coproporphyrin III => Fe-coproporphyrin III. Fe-coproporphyrin III + 2 H+ <=> Coproporphyrin III + Fe2+ (R11329, EC 4.99.1.9). Catalysed by protoporphyrin/coproporphyrin ferrochelatase: 138305894.
(9) Fe-coproporphyrin III => Heme. Reaction R11522. No gene is listed for this step.

## NAD biosynthesis, aspartate => quinolinate => NAD (module M00115, partly present)
(1) L-Aspartate => Iminoaspartate. L-Aspartate + NAD+ <=> Iminoaspartate + NADH + H+ (R07410, EC 1.4.1.21). Catalysed by aspartate dehydrogenase: 138331611. Alternatively: L-Aspartate + NADP+ <=> Iminoaspartate + NADPH + H+ (R07407, EC 1.4.1.21). Catalysed by aspartate dehydrogenase: 138331611.
(2) Iminoaspartate => Quinolinate. Reaction R04292. No gene is listed for this step.
(3) Quinolinate => Nicotinate D-ribonucleotide. Reaction R03348 (138331941), as in step 7 of module M00912.
(4) Nicotinate D-ribonucleotide => Deamino-NAD+. Reaction R03005 (138335177), as in step 8 of module M00912.
(5) Deamino-NAD+ => NAD+. Reaction R00257 (138334618), as in step 9 of module M00912.

## Lipoic acid biosynthesis, plants and bacteria, octanoyl-ACP => dihydrolipoyl-E2/H (module M00881, partly present)
(1) Octanoyl-[acp] => [Lipoyl-carrier protein E2]-N6-octanoyl-L-lysine. Octanoyl-[acp] + Lipoyl-carrier protein E2 <=> [Lipoyl-carrier protein E2]-N6-octanoyl-L-lysine + Acyl-carrier protein (R12427, EC 2.3.1.181). Catalysed by lipoyltransferase 1: 138309345, 138309781.
(2) [Lipoyl-carrier protein E2]-N6-octanoyl-L-lysine => Enzyme N6-(dihydrolipoyl)lysine. [Lipoyl-carrier protein E2]-N6-octanoyl-L-lysine + [Fe-S] cluster scaffold protein carrying a [4Fe-4S]2+ cluster + 2 S-Adenosyl-L-methionine + 2 Reduced [2Fe-2S] ferredoxin + 8 H+ <=> Enzyme N6-(dihydrolipoyl)lysine + [Fe-S] cluster scaffold protein + 2 Hydrogen sulfide + 4 Fe2+ + 2 L-Methionine + 2 5'-Deoxyadenosine + 2 Oxidized [2Fe-2S] ferredoxin (R12423, EC 2.8.1.8). Catalysed by lipoyl synthase: 138330673.
(3) From the substrate of step 1: Octanoyl-[acp] => [Glycine cleavage system H]-N6-octanoyl-L-lysine. Reaction R12428 (138307614), as in step 1 of module M00883.
(4) [Glycine cleavage system H]-N6-octanoyl-L-lysine => Dihydrolipoylprotein. Reaction R12424 (138330673), as in step 2 of module M00883.

## Molybdenum cofactor biosynthesis, GTP => molybdenum cofactor (module M00880, partly present)
(1) GTP => (8S)-3',8-Cyclo-7,8-dihydroguanosine 5'-triphosphate. GTP + S-Adenosyl-L-methionine + Reduced acceptor <=> (8S)-3',8-Cyclo-7,8-dihydroguanosine 5'-triphosphate + 5'-Deoxyadenosine + L-Methionine + Acceptor (R09394, EC 4.1.99.22). Catalysed by GTP 3',8-cyclase / cyclic pyranopterin monophosphate synthase: 138318244.
(2) (8S)-3',8-Cyclo-7,8-dihydroguanosine 5'-triphosphate => Precursor Z. (8S)-3',8-Cyclo-7,8-dihydroguanosine 5'-triphosphate + H2O <=> Precursor Z + Diphosphate (R11372, EC 4.6.1.17). Catalysed by GTP 3',8-cyclase / cyclic pyranopterin monophosphate synthase: 138318244.
(3) Precursor Z => Molybdopterin. Precursor Z + 2 Thiocarboxy-[sulfur-carrier protein] <=> Molybdopterin + 2 Sulfur-carrier protein (R09395, EC 2.8.1.12). Catalysed by molybdopterin synthase catalytic subunit: 138333752, 138333757.
(4) Molybdopterin => Adenylated molybdopterin. Reaction R09726. No gene is listed for this step.
(5) Adenylated molybdopterin => Molybdoenzyme molybdenum cofactor. Reaction R09735. No gene is listed for this step.

## Further reactions
* L-Glutamate => L-Glutamyl-tRNA(Glu). tRNA(Glu) + L-Glutamate + ATP <=> L-Glutamyl-tRNA(Glu) + Diphosphate + AMP (R05578, EC 6.1.1.17). Catalysed by glutamyl-tRNA synthetase: 138306897; bifunctional glutamyl/prolyl-tRNA synthetase: 138319675.
* Malonyl-[acp] methyl ester => 3-Ketoglutaryl-[acp] methyl ester. Malonyl-[acp] methyl ester + Malonyl-[acyl-carrier protein] <=> 3-Ketoglutaryl-[acp] methyl ester + CO2 + Acyl-carrier protein (R10115, EC 2.3.1.179). Catalysed by 3-oxoacyl-[acyl-carrier-protein] synthase II: 138331944.
* Glutaryl-[acp] methyl ester => 3-Ketopimeloyl-[acp] methyl ester. Glutaryl-[acp] methyl ester + Malonyl-[acyl-carrier protein] <=> 3-Ketopimeloyl-[acp] methyl ester + CO2 + Acyl-carrier protein (R10119, EC 2.3.1.179). Catalysed by 3-oxoacyl-[acyl-carrier-protein] synthase II: 138331944.
* FMN => FAD. ATP + FMN <=> Diphosphate + FAD (R00161, EC 2.7.7.2). Catalysed by FAD synthetase: 138329671.
* Cob(II)yrinate a,c diamide => Adenosyl cobyrinate a,c diamide. 2 ATP + 2 Cob(II)yrinate a,c diamide + [Reduced NADPH---hemoprotein reductase] <=> 2 Triphosphate + 2 Adenosyl cobyrinate a,c diamide + [Oxidized NADPH---hemoprotein reductase] (R12184, EC 2.5.1.17). Catalysed by cob(I)alamin adenosyltransferase: 138327259, 138331823.
* D-Fructose 6-phosphate => D-Mannose 6-phosphate. D-Mannose 6-phosphate <=> D-Fructose 6-phosphate (R00772, EC 5.3.1.8). Catalysed by mannose-6-phosphate isomerase: 138308294.
* D-Mannose 6-phosphate <=> D-Mannose 1-phosphate (R01818, EC 5.4.2.8). Catalysed by phosphomannomutase: 138323709.
* D-Mannose 1-phosphate => GDP-mannose. GTP + D-Mannose 1-phosphate <=> Diphosphate + GDP-mannose (R00885, EC 2.7.7.13). Catalysed by mannose-1-phosphate guanylyltransferase: 138308950, 138336709.
* Dihydropteroate => Dihydrofolate. ATP + Dihydropteroate + L-Glutamate <=> ADP + Orthophosphate + Dihydrofolate (R02237, EC 6.3.2.17). Catalysed by folylpolyglutamate synthase: 138321437.
* Dihydrofolate <=> Tetrahydrofolate. Tetrahydrofolate + NAD+ <=> Dihydrofolate + NADH + H+ (R00936, EC 1.5.1.3). Catalysed by dihydrofolate reductase: 138332190.
* Dihydrofolate <=> Tetrahydrofolate. Tetrahydrofolate + NADP+ <=> Dihydrofolate + NADPH + H+ (R00939, EC 1.5.1.3). Catalysed by dihydrofolate reductase: 138332190.
* 2-Oxo-3-hydroxy-4-phosphobutanoate <=> O-Phospho-4-hydroxy-L-threonine. O-Phospho-4-hydroxy-L-threonine + 2-Oxoglutarate <=> 2-Oxo-3-hydroxy-4-phosphobutanoate + L-Glutamate (R05085, EC 2.6.1.52). Catalysed by phosphoserine aminotransferase: 138306766.
* Pyridoxine phosphate => Pyridoxal phosphate. Pyridoxine phosphate + Oxygen <=> Hydrogen peroxide + Pyridoxal phosphate (R00278, EC 1.4.3.5). Catalysed by pyridoxamine 5'-phosphate oxidase: 138314881.
* Thiamin monophosphate => Thiamine. Thiamin monophosphate + H2O <=> Thiamine + Orthophosphate (R02135, EC 3.1.3.1). Catalysed by alkaline phosphatase: 138309108, 138309278, 138309475, 138316968, 138317990, 138318004, 138320306, 138333256, 138333258, 138333507.
* Thiamine => Thiamin diphosphate. ATP + Thiamine <=> AMP + Thiamin diphosphate (R00619, EC 2.7.6.2). Catalysed by thiamine pyrophosphokinase: 138333736.
* L-Valine <=> 3-Methyl-2-oxobutanoic acid. L-Valine + 2-Oxoglutarate <=> 3-Methyl-2-oxobutanoic acid + L-Glutamate (R01214, EC 2.6.1.42). Catalysed by branched-chain amino acid aminotransferase: 138330027, 138330392.
* 3-Aminopropanal => beta-Alanine. 3-Aminopropanal + NAD+ + H2O <=> beta-Alanine + NADH + H+ (R00904, EC 1.2.1.3). Catalysed by aldehyde dehydrogenase (NAD+): 138329596, 138333342, 138333717, 138333905, 138336197.
* D-Ribose 5-phosphate + D-Glyceraldehyde 3-phosphate + L-Glutamine => Pyridoxal phosphate. D-Ribose 5-phosphate + D-Glyceraldehyde 3-phosphate + L-Glutamine <=> Pyridoxal phosphate + L-Glutamate + 3 H2O + Orthophosphate (R10089, EC 4.3.3.6). Catalysed by pyridoxal 5'-phosphate synthase pdxS subunit: 138329194; pyridoxal 5'-phosphate synthase pdxT subunit: 138329197.
* 7,8-Dihydroneopterin 3'-triphosphate => 7,8-Dihydroneopterin. 7,8-Dihydroneopterin 3'-triphosphate + 3 H2O <=> 7,8-Dihydroneopterin + 3 Orthophosphate (R04620, EC 3.1.3.1). Catalysed by alkaline phosphatase: 138309108, 138309278, 138309475, 138316968, 138317990, 138318004, 138320306, 138333256, 138333258, 138333507.
* Phylloquinol => Vitamin K1 epoxide. Gla protein + Vitamin K1 epoxide + H2O <=> Gla protein precursor + Phylloquinol + CO2 + Oxygen (R05144, EC 4.1.1.90). Catalysed by vitamin K-dependent gamma-carboxylase: 138323228, 138326189, 138326259.
* Vitamin K1 epoxide => Phylloquinone. Phylloquinone + Oxidized dithiothreitol + H2O <=> Vitamin K1 epoxide + Dithiothreitol (R03511, EC 1.17.4.4). Catalysed by vitamin-K-epoxide reductase (warfarin-sensitive): 138331094.
* Phylloquinone => Phylloquinol. Phylloquinone + NADH + H+ <=> Phylloquinol + NAD+ (R03816, EC 1.6.5.2). Catalysed by NAD(P)H dehydrogenase (quinone): 138317303, 138318596, 138318601.
* Heme => Heme O. Heme + H2O + trans,trans-Farnesyl diphosphate <=> Heme O + Diphosphate (R07411, EC 2.5.1.141). Catalysed by heme o synthase: 138323990.
* Heme O => Heme A. Heme O + H2O + 2 Acceptor <=> Heme A + 2 Reduced acceptor (R07412, EC 1.17.99.9). Catalysed by heme a synthase: 138334798.
* GTP => 7,8-Dihydroneopterin 3'-triphosphate. GTP + H2O <=> 7,8-Dihydroneopterin 3'-triphosphate + Formate (R00424, EC 3.5.4.16). Catalysed by GTP cyclohydrolase IA: 138318037.
* 7,8-Dihydroneopterin 3'-triphosphate => 6-Pyruvoyltetrahydropterin. 7,8-Dihydroneopterin 3'-triphosphate <=> 6-Pyruvoyltetrahydropterin + Triphosphate (R04286, EC 4.2.3.12). Catalysed by 6-pyruvoyltetrahydropterin/6-carboxytetrahydropterin synthase: 138333528.
* 6-Pyruvoyltetrahydropterin => Tetrahydrobiopterin. Tetrahydrobiopterin + 2 NADP+ <=> 6-Pyruvoyltetrahydropterin + 2 NADPH + 2 H+ (R08208, EC 1.1.1.153). Catalysed by sepiapterin reductase: 138314872, 138314874, 138315053, 138315058, 138315059, 138315415, 138315416, 138315417, 138315972, 138316860, 138316957.
* Menaquinol => 2,3-Epoxymenaquinone. 2,3-Epoxymenaquinone + Gla protein + H2O <=> Menaquinol + Gla protein precursor + CO2 + Oxygen (R09991, EC 4.1.1.90). Catalysed by vitamin K-dependent gamma-carboxylase: 138323228, 138326189, 138326259.
* 2,3-Epoxymenaquinone => Menaquinone. 2,3-Epoxymenaquinone + Dithiothreitol <=> Menaquinone + Oxidized dithiothreitol + H2O (R09992, EC 1.17.4.4). Catalysed by vitamin-K-epoxide reductase (warfarin-sensitive): 138331094.
* Menaquinone => Menaquinol. Menaquinone + H+ + NADH <=> Menaquinol + NAD+ (R02964, EC 1.6.5.2). Catalysed by NAD(P)H dehydrogenase (quinone): 138317303, 138318596, 138318601.
* NAD+ => NADP+. ATP + NAD+ <=> ADP + NADP+ (R00104, EC 2.7.1.23). Catalysed by NAD+ kinase: 138320358, 138325854.
* Dihydrofolate <=> Folate. Dihydrofolate + NAD+ <=> Folate + NADH + H+ (R02235, EC 1.5.1.3). Catalysed by dihydrofolate reductase: 138332190.
* Folate => Tetrahydrofolate. Tetrahydrofolate + 2 NAD+ <=> Folate + 2 NADH + 2 H+ (R00937, EC 1.5.1.3). Catalysed by dihydrofolate reductase: 138332190.
* Tetrahydrofolate <=> THF-L-glutamate. ATP + Tetrahydrofolate + L-Glutamate <=> ADP + Orthophosphate + THF-L-glutamate (R00942, EC 6.3.2.17). Catalysed by folylpolyglutamate synthase: 138321437.
* Folate => Tetrahydrofolate. Tetrahydrofolate + 2 NADP+ <=> Folate + 2 NADPH + 2 H+ (R00940, EC 1.5.1.3). Catalysed by dihydrofolate reductase: 138332190.
* Dihydrofolate <=> Folate. Dihydrofolate + NADP+ <=> Folate + NADPH + H+ (R02236, EC 1.5.1.3). Catalysed by dihydrofolate reductase: 138332190.
* Enzyme N6-(dihydrolipoyl)lysine <=> Enzyme N6-(lipoyl)lysine. Enzyme N6-(dihydrolipoyl)lysine + NAD+ <=> Enzyme N6-(lipoyl)lysine + NADH + H+ (R07618, EC 1.8.1.4). Catalysed by dihydrolipoyl dehydrogenase: 138336859.
* beta-Carotene => Retinal. beta-Carotene + Oxygen <=> 2 Retinal (R00032, EC 1.13.11.63). Catalysed by beta-carotene 15,15'-dioxygenase: 138310455, 138314448, 138315276, 138315280, 138327618.
* Pyridoxal <=> Pyridoxal phosphate. Pyridoxal phosphate + H2O <=> Pyridoxal + Orthophosphate (R00173, EC 3.1.3.74). Catalysed by pyridoxal phosphate phosphatase PHOSPHO2: 138314224.
* Pyridoxal <=> Pyridoxal phosphate. ATP + Pyridoxal <=> ADP + Pyridoxal phosphate (R00174, EC 2.7.1.35). Catalysed by pyridoxine kinase: 138324144.
* L-Methionine => S-Adenosyl-L-methionine. Orthophosphate + Diphosphate + S-Adenosyl-L-methionine <=> ATP + L-Methionine + H2O (R00177, EC 2.5.1.6). Catalysed by S-adenosylmethionine synthetase: 138314762, 138323108, 138327458.
* Nicotinate => Nicotinate D-ribonucleotide. Nicotinate D-ribonucleotide + Diphosphate + ADP + Orthophosphate <=> Nicotinate + 5-Phospho-alpha-D-ribose 1-diphosphate + ATP + H2O + H+ (R01724, EC 6.3.4.21). Catalysed by nicotinate phosphoribosyltransferase: 138309468.
* Cob(I)alamin => Cobamide coenzyme. ATP + Cob(I)alamin <=> Triphosphate + Cobamide coenzyme (R01492, EC 2.5.1.17). Catalysed by cob(I)alamin adenosyltransferase: 138327259, 138331823.
* Pyridoxine <=> Pyridoxine phosphate. ATP + Pyridoxine <=> ADP + Pyridoxine phosphate (R01909, EC 2.7.1.35). Catalysed by pyridoxine kinase: 138324144.
* Pyridoxine <=> Pyridoxine phosphate. Pyridoxine + Orthophosphate <=> Pyridoxine phosphate + H2O (R01911, EC 3.1.3.74). Catalysed by pyridoxal phosphate phosphatase PHOSPHO2: 138314224.
* Retinol <=> Retinal. Retinol + NAD+ <=> Retinal + NADH + H+ (R02124, EC 1.1.1.105). Catalysed by 17beta-estradiol 17-dehydrogenase / all-trans-retinol dehydrogenase (NAD+) / 3alpha(17beta)-hydroxysteroid dehydrogenase (NAD+): 138309615; all-trans-retinol dehydrogenase (NAD+): 138309388, 138309743.
* 3-(4-Hydroxyphenyl)pyruvate => Homogentisate. 3-(4-Hydroxyphenyl)pyruvate + Oxygen <=> Homogentisate + CO2 (R02521, EC 1.13.11.27). Catalysed by 4-hydroxyphenylpyruvate dioxygenase: 138331270.
* L-Cysteine => [Enzyme]-S-sulfanylcysteine. [Enzyme]-cysteine + L-Cysteine <=> [Enzyme]-S-sulfanylcysteine + L-Alanine (R07460, EC 2.8.1.7). Catalysed by cysteine desulfurase: 138316123.
* Retinol <=> Retinal. Retinol + NADP+ <=> Retinal + NADPH + H+ (R08379, EC 1.1.1.300). Catalysed by short-chain dehydrogenase/reductase 3: 138316219; retinol dehydrogenase 12: 138318446, 138318447, 138318448, 138318449, 138331305, 138331810, 138331857, 138332158; retinol dehydrogenase 13: 138314337.
* 7,8-Dihydrobiopterin => Tetrahydrobiopterin. Tetrahydrobiopterin + NADP+ <=> 7,8-Dihydrobiopterin + NADPH + H+ (R11765, EC 1.5.1.3). Catalysed by dihydrofolate reductase: 138332190.
* THF-polyglutamate <=> THF-polyglutamate. ATP + THF-polyglutamate(n) + L-Glutamate <=> ADP + Orthophosphate + THF-polyglutamate(n+1) (R04241, EC 6.3.2.17). Catalysed by folylpolyglutamate synthase: 138321437.
* THF-polyglutamate => Tetrahydrofolate. THF-polyglutamate + (n-1) H2O <=> Tetrahydrofolate + (n-1) L-Glutamate (R04242, EC 3.4.19.9). Catalysed by gamma-glutamyl hydrolase: 138305499, 138312465.

## Modules complete in this genome
* Ubiquinone biosynthesis, eukaryotes, 4-hydroxybenzoate + polyprenyl-PP => ubiquinone (M00128)
* Adenine ribonucleotide biosynthesis, IMP => ADP,ATP (M00049)
* Pyrimidine ribonucleotide biosynthesis, UMP => UDP/UTP,CDP/CTP (M00052)
* C1-unit interconversion, eukaryotes (M00141)
* Glutathione biosynthesis, glutamate => glutathione (M00118)
* Coenzyme A biosynthesis, pantothenate => CoA (M00120)
* Heme biosynthesis, animals and fungi, glycine => heme (M00868)
* Tetrahydrobiopterin biosynthesis, GTP => BH4 (M00842)
* Lipoic acid biosynthesis, eukaryotes, octanoyl-ACP => dihydrolipoyl-H (M00882)
* Lipoic acid biosynthesis, animals and bacteria, octanoyl-ACP => dihydrolipoyl-H => dihydrolipoyl-E2 (M00883)
* NAD biosynthesis, tryptophan => quinolinate => NAD (M00912)
* Pyridoxal phosphate biosynthesis, R5P + glyceraldehyde-3P + glutamine => pyridoxal-P (M00916)
